Reduced_model_CF_ZeLa_P8_Bio147 (LewisLabUCSD/iCHO3K): FATTY ACID METABOLISM (part 2 of 7)
Organism: an organism or community that the file does not name
1278 reactions and 122 genes.

- (2E,8Z,11Z,14Z)-icosatetraenoyl-CoA(4-) <-> trans-3-cis-8,11,14-eicosatetraenoyl coenzyme a in the peroxisome. Dodecenoyl Coenzyme A Isomerase, encoded by Eci2 or Ehhadh.
- c20:4-coa + l-carnitine -> CoA + c20:4 carnitine in the peroxisome. arachidonoyl-CoA:L-carnitine O-arachidonoyltransferase, encoded by Cpt1a and Cpt2.
- CoA + 3-oxo-cis-15-tetracosaenoyl-coa -> acetyl-coa + Docosenoyl-CoA in the peroxisome. Acetyl Coenzyme A C-Acyltransferase, encoded by LOC100754813.
- h2o + o2 + CoA + NAD+ + Docosenoyl-CoA -> hydrogen peroxide + H+ + acetyl-coa + NADH + 11-eicosenoyl coenzyme a in the peroxisome. Fatty Acid Beta Oxidation (C22:1->C20:1), Peroxisomal, encoded by Acox1 and Ehhadh and Hsd17b4 and LOC100754813.
- h2o + o2 + CoA + NAD+ + 11-eicosenoyl coenzyme a -> hydrogen peroxide + H+ + acetyl-coa + NADH + 9-octadecenoyl coenzyme a in the peroxisome. Fatty Acid Beta Xoidation (C20:1->C18:1), Peroxisomal, encoded by Acox1 and (Hsd17b4 or Ehhadh) and (Scp2 or LOC100753943 or LOC100754813).
- o2 + 9-octadecenoyl coenzyme a -> hydrogen peroxide + (2E,9Z)-octadecadienoyl-CoA(4-) in the peroxisome. acyl-CoA oxidase (n-9,C18:1), encoded by Acox1.
- h2o + (2E,9Z)-octadecadienoyl-CoA(4-) <-> (S)-3-hyroxy-(9Z)-octadecenoyl-CoA in the peroxisome. 3-hydroxyacyl-CoA dehydratase (n-9,C18:1), encoded by Hsd17b4 or Ehhadh.
- NAD+ + (S)-3-hyroxy-(9Z)-octadecenoyl-CoA -> H+ + NADH + 3-oxo-(9Z)-octadecenoyl-CoA in the peroxisome. 3-hydroxyacyl-CoA dehydrogenase (n-9,C18:1), encoded by Hsd17b4 or Ehhadh.
- CoA + 3-oxo-(9Z)-octadecenoyl-CoA -> acetyl-coa + 7z-hexadecenoyl coenzyme a in the peroxisome. acetyl-CoA C-acyltransferase (n-9,C18:1), encoded by LOC100754813.
- o2 + 7z-hexadecenoyl coenzyme a -> hydrogen peroxide + trans,cis-hexadeca-2,7-dienoyl coenzyme a in the peroxisome. acyl-CoA oxidase (n-7,C16:1), encoded by Acox1.
- h2o + trans,cis-hexadeca-2,7-dienoyl coenzyme a <-> (s)-3-hydroxy-7-hexadecenoyl coenzyme a in the peroxisome. 3-hydroxyacyl-CoA dehydratase (n-7,C16:1), encoded by Hsd17b4 or Ehhadh.
- NAD+ + (s)-3-hydroxy-7-hexadecenoyl coenzyme a -> H+ + NADH + (7Z)-3-oxohexadecenoyl-CoA(4-) in the peroxisome. 3-hydroxyacyl-CoA dehydrogenase (n-7,C16:1), encoded by Hsd17b4 or Ehhadh.
- CoA + (7Z)-3-oxohexadecenoyl-CoA(4-) -> acetyl-coa + (5Z)-tetradecenoyl-CoA(4-) in the peroxisome. acetyl-CoA C-acyltransferase (n-7,C16:1), encoded by LOC100754813.
- h2o + o2 + CoA + NAD+ + (5Z)-tetradecenoyl-CoA(4-) -> hydrogen peroxide + H+ + acetyl-coa + NADH + 3Z-dodecenoyl-CoA in the peroxisome. Fatty Acid Beta Xoidation (C14:1->C12:1), Peroxisomal, encoded by Acox1 and (Ehhadh or Hsd17b4) and LOC100754813.
- trans-dodec-2-enoyl-coa <-> 3Z-dodecenoyl-CoA in the peroxisome. Dodecenoyl-CoA isomerase (n-3,C12:1), encoded by Eci2 or Ehhadh.
- o2 + (5Z)-tetradecenoyl-CoA(4-) -> hydrogen peroxide + trans,cis-myristo-2,5-dienoyl coenzyme a in the peroxisome. acyl-CoA oxidase (n-5,C14:1), encoded by Acox1.
- h2o + trans,cis-myristo-2,5-dienoyl coenzyme a <-> (3S,5Z)-3-hydroxytetradec-5-enoyl-CoA(4-) in the peroxisome. 3-hydroxyacyl-CoA dehydratase (n-5,C14:1), encoded by Hsd17b4 or Ehhadh.
- NAD+ + (3S,5Z)-3-hydroxytetradec-5-enoyl-CoA(4-) -> H+ + NADH + 3-oxomyrist-5-enoyl coenzyme a in the peroxisome. 3-hydroxyacyl-CoA dehydrogenase (n-5,C14:1), encoded by Hsd17b4 or Ehhadh.
- CoA + 3-oxomyrist-5-enoyl coenzyme a -> acetyl-coa + 3Z-dodecenoyl-CoA in the peroxisome. acetyl-CoA C-acyltransferase (n-5,C14:1), encoded by LOC100754813.
- h2o + (2E,9Z)-octadecadienoyl-CoA(4-) -> (s)-3-hydroxy-11-cis-octadecenoyl coenzyme a in the peroxisome. Enoyl Coenzyme A Hydratase, encoded by Ehhadh.
- NAD+ + (s)-3-hydroxy-11-cis-octadecenoyl coenzyme a -> H+ + NADH + (11Z)-3-oxooctadecenoyl-CoA in the peroxisome. 3-Hydroxyacyl Coenzyme A Dehydrogenase, encoded by Hsd17b4 or Ehhadh.
- CoA + (11Z)-3-oxooctadecenoyl-CoA -> acetyl-coa + hexadec-2-enoyl-CoA in the peroxisome. Acetyl Coenzyme A C-Acyltransferase, encoded by LOC100754813.
- h2o + hexadec-2-enoyl-CoA -> H+ + CoA + hexadecenoate (n-c16:1) (n-7) in the peroxisome. peroxisomal acyl-CoA thioesterase (C16:1), encoded by Them5 or LOC100773433.
- CoA + atp c10h12n5o13p3 + hexadecenoate (n-c16:1) (n-7) -> diphosphate + amp c10h12n5o7p + hexadec-2-enoyl-CoA in the peroxisome. fatty-acid--CoA ligase (n-C16:1), encoded by Acsl1 or Acsl3 or Acsbg1 or Acsl4 or Acsl6 or LOC100772169 or Acsbg2 or Acsl5 or LOC100773414 or Slc27a3.
- FAD + hexadec-2-enoyl-CoA <-> FADH2 + trans,cis-hexadeca-2,9-dienoyl coenzyme a in the peroxisome. RE2913X, encoded by Acox1 or Acox3.
- h2o + trans,cis-hexadeca-2,9-dienoyl coenzyme a <-> (S)-3-hydroxy-(9Z)-hexadecenoyl-CoA in the peroxisome. Enoyl Coenzyme A Hydratase, encoded by Ehhadh.
- NAD+ + (S)-3-hydroxy-(9Z)-hexadecenoyl-CoA <-> H+ + NADH + 3-ketopalmitoleoyl-CoA in the peroxisome. 3-Hydroxyacyl Coenzyme A Dehydrogenase, encoded by Hsd17b4 or Ehhadh.
- h2o + 9-octadecenoyl coenzyme a -> H+ + CoA + octadecenoate (n-c18:1); cis-9-octadecenoate in the peroxisome. peroxisomal acyl-CoA thioesterase (C18:1), encoded by Them5 or LOC100773433.
- CoA + atp c10h12n5o13p3 + octadecenoate (n-c18:1); cis-9-octadecenoate -> diphosphate + amp c10h12n5o7p + 9-octadecenoyl coenzyme a in the peroxisome. fatty-acid--CoA ligase (n-C18:1), encoded by Acsl1 or Acsl3 or Acsl4 or Acsl5 or Acsl6 or Acsbg1 or Acsbg2 or LOC100773414.
- o2 + Docosenoyl-CoA -> hydrogen peroxide + trans,cis-2,13-docosadienoyl-coa in the peroxisome. acyl-CoA oxidase (n-9,C22:1), encoded by Acox1.
- h2o + trans,cis-2,13-docosadienoyl-coa <-> 3(s)-hydroxy-13cis-docosenoyl-coa in the peroxisome. 3-hydroxyacyl-CoA dehydratase (n-9,C22:1), encoded by Hsd17b4 or Ehhadh.
- NAD+ + 3(s)-hydroxy-13cis-docosenoyl-coa -> H+ + NADH + 3-oxo-13cis-docosenoyl-coa in the peroxisome. 3-hydroxyacyl-CoA dehydrogenase (n-9,C22:1), encoded by Hsd17b4 or Ehhadh.
- CoA + 3-oxo-13cis-docosenoyl-coa -> acetyl-coa + cis-13-eicosenoyl-coa in the peroxisome. acetyl-CoA C-acyltransferase (n-9,C22:1), encoded by LOC100754813 or LOC100753943.
- o2 + cis-13-eicosenoyl-coa -> hydrogen peroxide + trans,cis-2,11-eicosadienoyl-coa in the peroxisome. acyl-CoA oxidase (n-9,C20:1), encoded by Acox1.
- h2o + trans,cis-2,11-eicosadienoyl-coa <-> 3(s)-hydroxy-11-cis-eicosenoyl-coa in the peroxisome. 3-hydroxyacyl-CoA dehydratase (n-9,C20:1), encoded by Hsd17b4 or Ehhadh.
- NAD+ + 3(s)-hydroxy-11-cis-eicosenoyl-coa -> H+ + NADH + (11Z)-3-oxoicosa-11-enoyl-CoA in the peroxisome. 3-hydroxyacyl-CoA dehydrogenase (n-9,C20:1), encoded by Hsd17b4 or Ehhadh.
- CoA + (11Z)-3-oxoicosa-11-enoyl-CoA -> acetyl-coa + 9-octadecenoyl coenzyme a in the peroxisome. acetyl-CoA C-acyltransferase (n-9,C20:1), encoded by LOC100754813 or LOC100753943.
- CoA + (11Z)-3-oxoicosa-11-enoyl-CoA -> acetyl-coa + octadecenoyl-coa (n-c18:1coa) in the peroxisome. Acetyl Coenzyme A C-Acyltransferase, encoded by LOC100754813.
- o2 + octadecenoyl-coa (n-c18:1coa) -> hydrogen peroxide + (2E,9Z)-octadecadienoyl-CoA(4-) in the peroxisome. Acyl Coenzyme A Oxidase, encoded by Acox3 or Acox1.
- CoA + 3-oxo-13cis-docosenoyl-coa -> acetyl-coa + 11z-eicosenoyl coenzyme a in the peroxisome. Acetyl Coenzyme A C-Acyltransferase, encoded by LOC100754813.
- o2 + 11z-eicosenoyl coenzyme a -> hydrogen peroxide + trans,cis-2,11-eicosadienoyl-coa in the peroxisome. Acyl Coenzyme A Oxidase, encoded by Acox3 or Acox1.
- 2e,7z,10z,13z,16z-docosapentaenoyl-coa <-> (3Z,7Z,10Z,13Z,16Z)-docosapentaenoyl-CoA in the peroxisome. Dodecenoyl-CoA isomerase (n-3,C22:5), encoded by Eci2 or Ehhadh.
- H+ + NADPH + (2Z,4Z,7Z,10Z,13Z,16Z)-docosahexaenoyl-CoA <-> NADP+ + (3Z,7Z,10Z,13Z,16Z)-docosapentaenoyl-CoA in the peroxisome. 2,4 Dienoyl-CoA reductase (n-3,C22:5), encoded by Decr2 or Pecr.
- o2 + H+ + NADH + adrenyl coenzyme a -> 2 h2o + NAD+ + docosa-4,7,10,13,16-pentaenoyl coenzyme a in the peroxisome. fatty acyl-CoA desaturase (n-C22:4CoA -> n-C22:5CoA), encoded by Fads2 or Fads3.
- o2 + docosa-4,7,10,13,16-pentaenoyl coenzyme a -> hydrogen peroxide + (2Z,4Z,7Z,10Z,13Z,16Z)-docosahexaenoyl-CoA in the peroxisome. acyl-CoA oxidase (n-3,C22:5), encoded by Acox1.
- h2o + o2 + CoA + NAD+ + docosa-4,7,10,13,16-pentaenoyl coenzyme a -> hydrogen peroxide + H+ + acetyl-coa + NADH + timnodonyl coenzyme a in the peroxisome. Beta Oxidation of Long Chain Fatty Acid, encoded by Acox1 and (Hsd17b4 or Ehhadh) and (Scp2 or LOC100753943 or LOC100754813) and Decr2.
- o2 + timnodonyl coenzyme a -> hydrogen peroxide + (2Z,5Z,8Z,11Z,14Z,17Z)-eicosahexaenoyl-CoA in the peroxisome. acyl-CoA oxidase (n-3,C20:5), encoded by Acox1.
- h2o + (2Z,5Z,8Z,11Z,14Z,17Z)-eicosahexaenoyl-CoA <-> (S)-3-hyroxy-(5Z,8Z,11Z,14Z,17Z)-eicosapentaenoyl-CoA in the peroxisome. 3-hydroxyacyl-CoA dehydratase (n-3,C20:5), encoded by Hsd17b4 or Ehhadh.
- NAD+ + (S)-3-hyroxy-(5Z,8Z,11Z,14Z,17Z)-eicosapentaenoyl-CoA -> H+ + NADH + 3-oxo-(5Z,8Z,11Z,14Z,17Z)-eicosapentaenoyl-CoA in the peroxisome. 3-hydroxyacyl-CoA dehydrogenase (n-3,C20:5), encoded by Hsd17b4 or Ehhadh.
- CoA + 3-oxo-(5Z,8Z,11Z,14Z,17Z)-eicosapentaenoyl-CoA -> acetyl-coa + (3z,6z,9z,12z,15z)-octadecapentaenoyl-coa (c18:5 fatty acyl-coa, derived from c20:5) in the peroxisome. acetyl-CoA C-acyltransferase (n-3,C20:5), encoded by LOC100754813 or LOC100753943.
- (2Z,6Z,9Z,12Z,15Z)-octadecapentenoyl-CoA <-> (3z,6z,9z,12z,15z)-octadecapentaenoyl-coa (c18:5 fatty acyl-coa, derived from c20:5) in the peroxisome. Dodecenoyl-CoA isomerase (n-3,C18:5), encoded by Eci2 or Ehhadh.
- h2o + CoA + NAD+ + (3z,6z,9z,12z,15z)-octadecapentaenoyl-coa (c18:5 fatty acyl-coa, derived from c20:5) -> H+ + acetyl-coa + NADH + (4Z,7Z,10Z,13Z)-hexadecatetraenoyl-CoA in the peroxisome. Beta oxidation of fatty acid, encoded by Hsd17b4 or (Ehhadh and Scp2) or LOC100753943 or LOC100754813.
- h2o + o2 + CoA + NAD+ + timnodonyl coenzyme a -> hydrogen peroxide + H+ + acetyl-coa + NADH + (3z,6z,9z,12z,15z)-octadecapentaenoyl-coa (c18:5 fatty acyl-coa, derived from c20:5) in the peroxisome. Beta oxidation of fatty acid, encoded by Acox1 and (Hsd17b4 or Ehhadh) and (Scp2 or LOC100753943 or LOC100754813).
- h2o + CoA + NAD+ + timnodonyl coenzyme a -> H+ + acetyl-coa + NADH + stearidonyl coenzyme a in the peroxisome. Beta Oxidation of Long Chain Fatty Acid, encoded by (Hsd17b4 or Ehhadh) and (Scp2 or LOC100753943 or LOC100754813).
- o2 + stearidonyl coenzyme a -> hydrogen peroxide + (2Z,6Z,9Z,12Z,15Z)-octadecapentenoyl-CoA in the peroxisome. acyl-CoA oxidase (n-3,C18:4), encoded by Acox1.
- h2o + stearidonyl coenzyme a -> H+ + CoA + stearidonic acid c18:4, n-3 in the peroxisome. peroxisomal acyl-CoA thioesterase (C18:4), encoded by Them5 or LOC100773433.
- CoA + atp c10h12n5o13p3 + stearidonic acid c18:4, n-3 -> diphosphate + amp c10h12n5o7p + stearidonyl coenzyme a in the peroxisome. fatty-acid--CoA ligase (n-C18:4), encoded by Acsl1 or Acsl3 or Acsl4 or Acsl5 or Acsl6 or Acsbg1 or Acsbg2 or LOC100773414.
- 5 h2o + o2 + 5 CoA + 5 NAD+ + stearidonyl coenzyme a -> hydrogen peroxide + 5 H+ + 5 acetyl-coa + 5 NADH + octanoyl-coa (n-c8:0coa) in the peroxisome. Beta Oxidation of Long Chain Fatty Acid, encoded by (Acox1 and Hsd17b4 and LOC100754813) or (LOC100754813 and Acox1 and Ehhadh) or (Acox1 and LOC100754813 and Ehhadh) or (Hsd17b4 and LOC100754813 and Acox1).
- o2 + octanoyl-coa (n-c8:0coa) -> hydrogen peroxide + (2e)-octenoyl coenzyme a in the peroxisome. acyl-CoA oxidase (n-C8:0), encoded by Acox1.
- h2o + (2e)-octenoyl coenzyme a <-> (s)-3-hydroxyoctanoyl-coa in the peroxisome. 3-hydroxyacyl-CoA dehydratase (n-C8:0), encoded by Hsd17b4 or Ehhadh.
- NAD+ + (s)-3-hydroxyoctanoyl-coa -> H+ + NADH + 3-oxo-octanoyl coenzyme a in the peroxisome. 3-hydroxyacyl-CoA dehydrogenase (n-C8:0), encoded by Hsd17b4 or Ehhadh.
- CoA + 3-oxo-octanoyl coenzyme a -> acetyl-coa + hexanoyl-coa (n-c6:0coa) in the peroxisome. acetyl-CoA C-acyltransferase (n-C8:0), encoded by LOC100754813 or LOC100753943.
- o2 + hexanoyl-coa (n-c6:0coa) -> hydrogen peroxide + trans-hex-2-enoyl-coa in the peroxisome. acyl-CoA oxidase (n-C6:0), encoded by Acox1.
- h2o + trans-hex-2-enoyl-coa <-> (S)-3-Hydroxyhexanoyl-CoA in the peroxisome. 3-hydroxyacyl-CoA dehydratase (n-C6:0), encoded by Hsd17b4 or Ehhadh.
- NAD+ + (S)-3-Hydroxyhexanoyl-CoA -> H+ + NADH + 3-oxohexanoyl-coa in the peroxisome. 3-hydroxyacyl-CoA dehydrogenase (n-C6:0), encoded by Hsd17b4 or Ehhadh.
- CoA + 3-oxohexanoyl-coa -> acetyl-coa + butanoyl-coa in the peroxisome. acetyl-CoA C-acyltransferase (n-C6:0), encoded by LOC100754813 or LOC100753943.
- o2 + butanoyl-coa -> hydrogen peroxide + crotonoyl-coa in the peroxisome. Butanoyl-CoA:oxygen 2-oxidoreductase, encoded by Acox1.
- h2o + octanoyl-coa (n-c8:0coa) -> H+ + CoA + octanoate (n-c8:0) in the peroxisome. peroxisomal acyl-CoA thioesterase (C8:0), encoded by LOC100761464 or Acot7 or LOC100773433 or LOC100773723.
- CoA + atp c10h12n5o13p3 + octanoate (n-c8:0) -> diphosphate + amp c10h12n5o7p + octanoyl-coa (n-c8:0coa) in the peroxisome. fatty-acid--CoA ligase (n-C8:0), encoded by LOC100767739 or LOC100767354 or Acsm3 or Acsf2.
- l-carnitine + octanoyl-coa (n-c8:0coa) -> CoA + octanoyl carnitine in the peroxisome. Octanoyl-CoA:L-carnitine O-octanoyltransferase EC:2.3.1.137, encoded by Crot or Crat.
- h2o + o2 + CoA + NAD+ + adrenyl coenzyme a -> hydrogen peroxide + H+ + acetyl-coa + NADH + c20:4-coa in the peroxisome. Beta oxidation of long chain fatty acid, encoded by Acox1 and (Hsd17b4 or Ehhadh) and (Scp2 or LOC100753943 or LOC100754813).
- h2o + adrenyl coenzyme a -> H+ + CoA + adrenic acid; 7z,10z,13z,16z-docosatetraenoic acid in the peroxisome. peroxisomal acyl-CoA thioesterase (C22:4) (EC 3.1.2.-), encoded by LOC100761464 or LOC100773433 or Acot11 or Acot13 or Acot9 or Yod1 or Acot6 or LOC100774836.
- CoA + atp c10h12n5o13p3 + adrenic acid; 7z,10z,13z,16z-docosatetraenoic acid -> diphosphate + adrenyl coenzyme a + amp c10h12n5o7p in the peroxisome. fatty-acid--CoA ligase (n-C22:4), encoded by Acsl1 or Acsl3 or Slc27a2 or Slc27a2 or Acsl4 or Acsl6 or LOC100772169 or Acsbg2 or Acsl5 or LOC100773414.
- trans-dodec-2-enoyl-coa <-> (5z)-dodecenoyl-coa in the peroxisome. Dodecenoyl Coenzyme A Isomerase, encoded by Ehhadh or Eci1 or Eci2.
- FAD + cis-7-tetradecenoyl-CoA <-> FADH2 + trans,cis-myristo-2,7-dienoyl coenzyme a in the peroxisome. RE2914X, encoded by Acox1 or Acox3.
- h2o + trans,cis-myristo-2,7-dienoyl coenzyme a <-> (S)-3-hydroxy-(7Z)-tetradecenoyl-CoA in the peroxisome. Enoyl Coenzyme A Hydratase, encoded by Ehhadh.
- NAD+ + (S)-3-hydroxy-(7Z)-tetradecenoyl-CoA <-> H+ + NADH + 3-oxomyrist-7-enoyl coenzyme a in the peroxisome. 3-Hydroxyacyl Coenzyme A Dehydrogenase, encoded by Hsd17b4 or Ehhadh.
- NAD+ -> H+ + NADH in the peroxisome. 3-hydroxyacyl-CoA dehydrogenase (n-C26:0), encoded by Hsd17b4 or Ehhadh.
- atp c10h12n5o13p3 + 2 H+ + acetate -> diphosphate + 5-acetylphosphoadenosine in the cytosol. Acetate--CoA ligase, encoded by Aacs or Acss2.
- CoA + 5-acetylphosphoadenosine -> amp c10h12n5o7p + 2 H+ + acetyl-coa in the cytosol. acetyl CoA synthase, encoded by Aacs or Acss2.
- atp c10h12n5o13p3 + acetyl-coa + bicarbonate -> H+ + phosphate + adp c10h12n5o10p2 + malonyl coa c24h33n7o19p3s in the cytosol. acetyl-CoA carboxylase (EC 6.4.1.2), encoded by Acaca and Acacb.
- 3 H+ + 2 NADPH + c20:4-coa + malonyl coa c24h33n7o19p3s -> h2o + co2 + 2 NADP+ + CoA + adrenyl coenzyme a in the cytosol. fatty-acyl-CoA elongation (n-C20:4CoA), encoded by (Elovl1 or Elovl2 or Elovl4 or Elovl5) and (Hacd1 or Hacd2 or Hacd3 or Hacd4) and Hsd17b12 and Tecr.
- adrenyl coenzyme a + l-carnitine <-> CoA + Docosa-4,7,10,13,16-pentaenoyl carnitine in the cytosol. carnitine O-palmitoyltransferase, encoded by Cpt1c or Cpt1b or Cpt1a.
- Docosa-4,7,10,13,16-pentaenoyl carnitine [cytosol] -> Docosa-4,7,10,13,16-pentaenoyl carnitine [mitochondrion]. transport into the mitochondria (carnitine), encoded by Slc25a20.
- CoA + Docosa-4,7,10,13,16-pentaenoyl carnitine -> l-carnitine + adrenyl coenzyme a in the mitochondrion. carnitine transferase, encoded by Cpt2.
- FAD + adrenyl coenzyme a -> FADH2 + 2e,7z,10z,13z,16z-docosapentaenoyl-coa in the mitochondrion. acyl-CoA dehydrogenase (n-6,C22:4), encoded by Acadvl.
- h2o + 2e,7z,10z,13z,16z-docosapentaenoyl-coa <-> 3(s)-hydroxy-cis-15-tetracosaenoyl-coa in the mitochondrion. 3-hydroxyacyl-CoA dehydratase (n-6,C22:4), encoded by Hadha.
- NAD+ + 3(s)-hydroxy-cis-15-tetracosaenoyl-coa -> H+ + NADH + 3-oxo-cis-15-tetracosaenoyl-coa in the mitochondrion. 3-hydroxyacyl-CoA dehydrogenase (n-6,C22:4), encoded by Hadha.
- CoA + 3-oxo-cis-15-tetracosaenoyl-coa -> acetyl-coa + c20:4-coa in the mitochondrion. acetyl-CoA C-acyltransferase (n-6,C22:4), encoded by Acaa2 or Hadhb.
- FAD + c20:4-coa -> FADH2 + 2-trans-cis,cis,cis,cis-4,8,11,14-eicosapentaenoyl-coa in the mitochondrion. acyl-CoA dehydrogenase (n-6,C20:4), encoded by Acadvl.
- h2o + 2-trans-cis,cis,cis,cis-4,8,11,14-eicosapentaenoyl-coa <-> (S)-3-hyroxy-(5Z,8Z,11Z,14Z)-eicosatetraenoyl-CoA in the mitochondrion. 3-hydroxyacyl-CoA dehydratase (n-6,C20:4), encoded by Hadha.
- NAD+ + (S)-3-hyroxy-(5Z,8Z,11Z,14Z)-eicosatetraenoyl-CoA -> H+ + NADH + 3-oxo-(5Z,8Z,11Z,14Z)-eicosatetraenoyl-CoA in the mitochondrion. 3-hydroxyacyl-CoA dehydrogenase (n-6,C20:4), encoded by Hadha.
- CoA + 3-oxo-(5Z,8Z,11Z,14Z)-eicosatetraenoyl-CoA -> acetyl-coa + (3Z,6Z,9Z,12Z)-octadecatetraenoyl-CoA in the mitochondrion. acetyl-CoA C-acyltransferase (n-6,C20:4), encoded by Acaa2 or Hadhb.
- (3Z,6Z,9Z,12Z)-octadecatetraenoyl-CoA <-> (2Z,6Z,9Z,12Z)-octadecatetraenoyl-CoA in the mitochondrion. Dodecenoyl-CoA isomerase (n-3,C18:4), encoded by Eci2 or Eci1.
- h2o + (2Z,6Z,9Z,12Z)-octadecatetraenoyl-CoA <-> (S)-3-hydroxy-(6Z,9Z,12Z,15Z)-ocatadecatetraenoyl-CoA in the mitochondrion. 3-hydroxyacyl-CoA dehydratase (n-6,C18:3), encoded by Hadha.
- h2o + (2Z,6Z,9Z,12Z,15Z)-octadecapentenoyl-CoA <-> (S)-3-hydroxy-(6Z,9Z,12Z,15Z)-ocatadecatetraenoyl-CoA in the mitochondrion. 3-hydroxyacyl-CoA dehydratase (n-3,C18:4), encoded by Hadha.
- NAD+ + (S)-3-hydroxy-(6Z,9Z,12Z,15Z)-ocatadecatetraenoyl-CoA -> H+ + NADH + 3-oxo-(6Z,9Z,12Z,15Z)-ocatadecatetraenoyl-CoA in the mitochondrion. 3-hydroxyacyl-CoA dehydrogenase (n-6,C18:3), encoded by Hadha.
- h2o + CoA + NAD+ + (2Z,6Z,9Z,12Z)-octadecatetraenoyl-CoA -> acetyl-coa + H+ + NADH + 4,7,10-hexadecatrienoyl coenzyme a in the mitochondrion. Fatty Acid Beta Oxidation (C18:4->C16:3), Mitochondrial, encoded by Hadha and Hadhb.
- FAD + 4,7,10-hexadecatrienoyl coenzyme a -> FADH2 + (2Z,4Z,7Z,10Z)-hexadecatetraenoyl-CoA in the mitochondrion. Fatty Acid Beta Oxidation (C16:3->C16:4), Mitochondrial, encoded by Acadvl or Acadl.
- h2o + CoA + NAD+ + (3Z,6Z,9Z,12Z)-octadecatetraenoyl-CoA -> acetyl-coa + H+ + NADH + 4z,7z,10z-hexadecatrienoyl coenzyme a in the mitochondrion. Beta oxidation of long chain fatty acid, encoded by (Acadl or Acadvl) and Hadha and Hadhb.
- 9 h2o + 9 CoA + 9 NAD+ + 5 FAD + c20:4-coa -> 10 acetyl-coa + 9 H+ + 9 NADH + 5 FADH2 in the mitochondrion. Beta Oxidation of Long Chain Fatty Acid, encoded by Acads or Acads or Acadm or Acadm.
- h2o + CoA + NAD+ + FAD + c20:4-coa -> acetyl-coa + H+ + NADH + FADH2 + (3Z,6Z,9Z,12Z)-octadecatetraenoyl-CoA in the mitochondrion. Beta oxidation of long chain fatty acid, encoded by (Acadvl or Acadl) and Hadha and Hadhb.
- o2 + c20:4-coa -> hydrogen peroxide + 2-trans-cis,cis,cis,cis-4,8,11,14-eicosapentaenoyl coenzyme a in the mitochondrion. Acyl Coenzyme A Oxidase, encoded by Acox1.
- H+ + NADPH + 2-trans-cis,cis,cis,cis-4,8,11,14-eicosapentaenoyl coenzyme a -> NADP+ + trans-3-cis-8,11,14-eicosatetraenoyl coenzyme a in the mitochondrion. 2, 4-Dienoyl Coenzyme A Reductase (NADPH), encoded by Decr1 or Decr2.
- trans-3-cis-8,11,14-eicosatetraenoyl coenzyme a -> (2E,8Z,11Z,14Z)-icosatetraenoyl-CoA(4-) in the mitochondrion. Dodecenoyl Coenzyme A Isomerase, encoded by Ech1 or Eci1 or Eci2.
- h2o + (2E,8Z,11Z,14Z)-icosatetraenoyl-CoA(4-) <-> 3(s)-hydroxy-dihomo-gama-linolenoyl coenzyme a in the mitochondrion. 3-hydroxyacyl-CoA dehydratase (n-6,C20:3), encoded by Hadha.
- NAD+ + 3(s)-hydroxy-dihomo-gama-linolenoyl coenzyme a -> H+ + NADH + 3-oxo-dihomo-gama-linolenoyl-coa in the mitochondrion. 3-hydroxyacyl-CoA dehydrogenase (n-6,C20:3), encoded by Hadha.
- CoA + 3-oxo-dihomo-gama-linolenoyl-coa -> acetyl-coa + gamma-linolenoyl-coa in the mitochondrion. acetyl-CoA C-acyltransferase (n-6,C20:3), encoded by Acaa2 or Hadhb.
- FAD + gamma-linolenoyl-coa -> FADH2 + (2Z,6Z,9Z,12Z)-octadecatetraenoyl-CoA in the mitochondrion. acyl-CoA dehydrogenase (n-6,C18:3), encoded by Acadl or Acadvl or Acad9.
- h2o + CoA + NAD+ + FAD + gamma-linolenoyl-coa -> acetyl-coa + H+ + NADH + FADH2 + 4z,7z,10z-hexadecatrienoyl coenzyme a in the mitochondrion. Beta oxidation of long chain fatty acid, encoded by (Acadl or Acadvl) and Hadha and Hadhb.
- 5 h2o + 5 CoA + 5 NAD+ + 2 o2 + gamma-linolenoyl-coa -> 5 acetyl-coa + 5 H+ + 5 NADH + 2 hydrogen peroxide + octanoyl-coa (n-c8:0coa) in the mitochondrion. Beta Oxidation of Fatty Acid, encoded by Acadm or Acads.
- h2o + CoA + NAD+ + FAD + gamma-linolenoyl-coa -> acetyl-coa + H+ + NADH + FADH2 + 4,7,10-hexadecatrienoyl coenzyme a in the mitochondrion. Fatty Acid Beta Oxidation (C18:3->C16:3), Mitochondrial, encoded by (Acadl or Acadvl) and Hadha and Hadhb.
- FAD + gamma-linolenoyl-coa -> FADH2 + 2e,6z,9z,12z-octadecatetraenoyl coenzyme a in the mitochondrion. Medium-Chain Acyl Coenzyme A Dehydrogenase, encoded by Acadvl or Acadl or Acadm or Acad9.
- h2o + 2e,6z,9z,12z-octadecatetraenoyl coenzyme a -> (S)-3-hydroxy-(6Z,9Z,12Z,15Z)-ocatadecatetraenoyl-CoA in the mitochondrion. Enoyl Coenzyme A Hydratase, encoded by Hadha or Echs1.
- 2e,7z,10z,13z,16z-docosapentaenoyl-coa <-> (3Z,7Z,10Z,13Z,16Z)-docosapentaenoyl-CoA in the mitochondrion. Dodecenoyl-CoA isomerase (n-3,C22:5), encoded by Eci2 or Eci1.
- H+ + NADPH + (2Z,4Z,7Z,10Z,13Z,16Z)-docosahexaenoyl-CoA <-> NADP+ + (3Z,7Z,10Z,13Z,16Z)-docosapentaenoyl-CoA in the mitochondrion. 2,4 Dienoyl-CoA reductase (n-3,C22:5), encoded by Decr1.
- h2o + CoA + NAD+ + FAD + adrenyl coenzyme a -> acetyl-coa + H+ + NADH + FADH2 + c20:4-coa in the mitochondrion. Beta oxidation of long chain fatty acid, encoded by Acadvl and Hadha and Hadhb.
- 10 h2o + 10 CoA + 10 NAD+ + 6 FAD + adrenyl coenzyme a -> 11 acetyl-coa + 10 H+ + 10 NADH + 6 FADH2 in the mitochondrion. Enoyl Coenzyme A Hydratase, encoded by Hsd17b10 or Acadvl or Acadl or Acadm or Echs1 or Hadhb or Acaa2 or Acad9.
- CoA + Docosa-4,7,10,13,16-pentaenoyl carnitine -> l-carnitine + docosa-4,7,10,13,16-pentaenoyl coenzyme a in the mitochondrion. carnitine transferase, encoded by Cpt2.
- FAD + docosa-4,7,10,13,16-pentaenoyl coenzyme a -> FADH2 + (2Z,4Z,7Z,10Z,13Z,16Z)-docosahexaenoyl-CoA in the mitochondrion. acyl-CoA dehydrogenase (n-3,C22:5), encoded by Acadvl.
- h2o + CoA + NAD+ + NADPH + FAD + docosa-4,7,10,13,16-pentaenoyl coenzyme a -> acetyl-coa + NADH + NADP+ + FADH2 + c20:4-coa in the mitochondrion. Beta oxidation of long chain fatty acid, encoded by Acadvl and Hadha and Hadhb and Decr1 and (Eci1 or LOC100773350 or Eci2).
- 2 h2o + 2 CoA + 2 NAD+ + docosa-4,7,10,13,16-pentaenoyl coenzyme a -> 2 acetyl-coa + 2 H+ + 2 NADH + gamma-linolenoyl-coa in the mitochondrion. Beta Oxidation of Fatty Acid, encoded by Acadm or Acads.
- h2o + CoA + NAD+ + o2 + docosa-4,7,10,13,16-pentaenoyl coenzyme a -> acetyl-coa + H+ + NADH + hydrogen peroxide + timnodonyl coenzyme a in the mitochondrion. Beta Oxidation of Long Chain Fatty Acid, encoded by Acads or Acadm.
- FAD + timnodonyl coenzyme a -> FADH2 + (2Z,5Z,8Z,11Z,14Z,17Z)-eicosahexaenoyl-CoA in the mitochondrion. acyl-CoA dehydrogenase (n-3,C20:5), encoded by Acadvl.
- h2o + (2Z,5Z,8Z,11Z,14Z,17Z)-eicosahexaenoyl-CoA <-> (S)-3-hyroxy-(5Z,8Z,11Z,14Z,17Z)-eicosapentaenoyl-CoA in the mitochondrion. 3-hydroxyacyl-CoA dehydratase (n-3,C20:5), encoded by Hadha.
- NAD+ + (S)-3-hyroxy-(5Z,8Z,11Z,14Z,17Z)-eicosapentaenoyl-CoA -> H+ + NADH + 3-oxo-(5Z,8Z,11Z,14Z,17Z)-eicosapentaenoyl-CoA in the mitochondrion. 3-hydroxyacyl-CoA dehydrogenase (n-3,C20:5), encoded by Hadha.
- CoA + 3-oxo-(5Z,8Z,11Z,14Z,17Z)-eicosapentaenoyl-CoA -> acetyl-coa + (3z,6z,9z,12z,15z)-octadecapentaenoyl-coa (c18:5 fatty acyl-coa, derived from c20:5) in the mitochondrion. acetyl-CoA C-acyltransferase (n-3,C20:5), encoded by Acaa2 or Hadhb.
- (2Z,6Z,9Z,12Z,15Z)-octadecapentenoyl-CoA <-> (3z,6z,9z,12z,15z)-octadecapentaenoyl-coa (c18:5 fatty acyl-coa, derived from c20:5) in the mitochondrion. Dodecenoyl-CoA isomerase (n-3,C18:5), encoded by Eci2 or Eci1.
- h2o + CoA + NAD+ + timnodonyl coenzyme a -> acetyl-coa + H+ + NADH + stearidonyl coenzyme a in the mitochondrion. Beta Oxidation of Fatty Acid, encoded by Acadm or Acads.
- FAD + stearidonyl coenzyme a -> FADH2 + (2Z,6Z,9Z,12Z,15Z)-octadecapentenoyl-CoA in the mitochondrion. acyl-CoA dehydrogenase (n-3,C18:4), encoded by Acadl or Acadvl or Acad9.
- h2o + CoA + NAD+ + FAD + stearidonyl coenzyme a -> acetyl-coa + H+ + NADH + FADH2 + (4Z,7Z,10Z,13Z)-hexadecatetraenoyl-CoA in the mitochondrion. Fatty Acid Beta Oxidation (C18:4->C16:4), Mitochondrial, encoded by (Acadl or Acadvl) and Hadha and Hadhb.
- 5 h2o + 5 CoA + 5 NAD+ + FAD + stearidonyl coenzyme a -> 5 acetyl-coa + 5 H+ + 5 NADH + FADH2 + octanoyl-coa (n-c8:0coa) in the mitochondrion. Beta Oxidation of Fatty Acid, encoded by Acadm or Acads.
- 8 h2o + 8 CoA + 8 NAD+ + 4 FAD + stearidonyl coenzyme a -> 9 acetyl-coa + 8 H+ + 8 NADH + 4 FADH2 in the mitochondrion. Enoyl Coenzyme A Hydratase, encoded by Hsd17b10 or Acadvl or Acadl or Acadm or Echs1 or Hadhb or Acaa2 or Acad9.
- 9 h2o + 9 CoA + 9 NAD+ + 4 FAD + timnodonyl coenzyme a -> 10 acetyl-coa + 9 H+ + 9 NADH + 4 FADH2 in the mitochondrion. Enoyl Coenzyme A Hydratase, encoded by Hsd17b10 or Acadvl or Acadl or Acadm or Echs1 or Hadhb or Acaa2 or Acad9.
- FAD + docosa-4,7,10,13,16-pentaenoyl coenzyme a -> FADH2 + 2,4,7,10,13,16-docosahexenoyl coenzyme a in the mitochondrion. Fatty Acid Beta Oxidation (C22:5->C22:6), Mitochondrial, encoded by Acadvl.
- H+ + NADPH + 2,4,7,10,13,16-docosahexenoyl coenzyme a -> NADP+ + 3,7,10,13,16-docosapentenoyl coenzyme a in the mitochondrion. Fatty Acid Beta Oxidation (C22:6->C22:5), Mitochondrial, encoded by Decr1.
- 3,7,10,13,16-docosapentenoyl coenzyme a -> 2,7,10,13,16-docosapentenoyl coenzyme a in the mitochondrion. Isomerization (C22:5), Mitochondrial, encoded by Eci1.
- h2o + CoA + NAD+ + 2,7,10,13,16-docosapentenoyl coenzyme a -> acetyl-coa + H+ + NADH + 5,8,11,14-eicosatetraenoyl coenzyme a in the mitochondrion. Fatty Acid Beta Oxidation (C22:5->C20:4), Mitochondrial, encoded by Hadha and Hadhb.
- h2o + CoA + NAD+ + FAD + 5,8,11,14-eicosatetraenoyl coenzyme a -> acetyl-coa + H+ + NADH + FADH2 + (3Z,6Z,9Z,12Z)-octadecatetraenoyl-CoA in the mitochondrion. Fatty Acid Beta Oxidation (C20:4->C18:4), Mitochondrial, encoded by (Acadvl or Acadl) and Hadha and Hadhb.
- 10 h2o + 10 CoA + 10 NAD+ + 5 FAD + docosa-4,7,10,13,16-pentaenoyl coenzyme a -> 11 acetyl-coa + 10 H+ + 10 NADH + 5 FADH2 in the mitochondrion. Enoyl Coenzyme A Hydratase, encoded by Hsd17b10 or Acadvl or Acadl or Acadm or Echs1 or Hadhb or Acaa2 or Acad9.
- docosa-4,7,10,13,16-pentaenoyl coenzyme a + l-carnitine <-> CoA + Docosa-4,7,10,13,16-pentaenoyl carnitine in the cytosol. carnitine O-palmitoyltransferase, encoded by Cpt1c or Cpt1b or Cpt1a.
- h2o + adrenyl coenzyme a -> H+ + CoA + adrenic acid in the cytosol. acyl-CoA thioesterase (C22:4), encoded by Acot7 or Acot11 or Acot13 or LOC100773433.
- atp c10h12n5o13p3 + CoA + adrenic acid -> amp c10h12n5o7p + diphosphate + adrenyl coenzyme a in the cytosol. fatty-acid--CoA ligase, encoded by Acsl1 or Acsl3 or Slc27a2 or Slc27a2 or Acsl4 or Acsl6 or LOC100772169 or Acsbg2 or Acsl5 or LOC100773414.
- H+ + adrenyl coenzyme a + malonyl coa c24h33n7o19p3s -> co2 + CoA + 3-oxo-tetracosa-9,12,15,18-all-cis-tetraenoyl-coa in the cytosol. Very-Long-Chain 3-Oxoacyl Coenzyme A Synthase, encoded by Elovl5 or Elovl1 or Elovl4 or Elovl3 or Elovl7 or LOC100763438 or Elovl2.
- H+ + NADPH + 3-oxo-tetracosa-9,12,15,18-all-cis-tetraenoyl-coa <-> NADP+ + 3(s)-hydroxy-tetracosa-12,15,18,21-all-cis-tetraenoyl-coa in the cytosol. RE3154, no gene assigned.
- H+ + NADPH + 3-oxo-tetracosa-12,15,18,21-all-cis-tetraenoyl-coa <-> NADP+ + 3(s)-hydroxy-tetracosa-12,15,18,21-all-cis-tetraenoyl-coa in the cytosol. RE3175, no gene assigned.
- 3(s)-hydroxy-tetracosa-12,15,18,21-all-cis-tetraenoyl-coa <-> h2o + trans,cis,cis,cis,cis-2,12,15,18,21-tetracosapentaenoyl-coa in the cytosol. RE3176, no gene assigned.
- H+ + NADPH + trans,cis,cis,cis,cis-2,12,15,18,21-tetracosapentaenoyl-coa <-> NADP+ + all-cis-12,15,18,21-tetracosatetraenoyl-coa in the cytosol. RE3173, no gene assigned.
- atp c10h12n5o13p3 + CoA + 12z,15z,18z,21z-tetracosatetraenoic acid <-> amp c10h12n5o7p + diphosphate + all-cis-12,15,18,21-tetracosatetraenoyl-coa in the cytosol. Long-Chain-Fatty-Acid Coenzyme A Ligase, encoded by Acsl4 or Acsbg1 or Acsl3 or Acsbg2 or Slc27a2 or Acsl1 or Acsl6 or Acsl5.
- h2o + all-cis-12,15,18,21-tetracosatetraenoyl-coa -> H+ + CoA + 12z,15z,18z,21z-tetracosatetraenoic acid in the cytosol. Palmitoyl Coenzyme A Hydrolase, encoded by LOC100753222 or LOC100753824 or Acot7 or Baat or LOC100756541 or Them5 or Them4 or LOC100772859 or LOC100773433 or LOC118238884.
- l-carnitine + all-cis-12,15,18,21-tetracosatetraenoyl-coa <-> CoA + 12z,15z,18z,21z-tetracosatetraenoylcarnitine in the cytosol. Carnitine O-Palmitoyltransferase, encoded by Cpt1a or Cpt1c or Cpt1b.
- 3 H+ + 2 NADPH + octanoyl-acp + malonyl coa c24h33n7o19p3s -> h2o + co2 + 2 NADP+ + CoA + decanoyl-acp in the cytosol. fatty acid biosynthesis (n-C10:0ACP), encoded by Fasn.
- H+ + malonyl-[acyl-carrier protein] + decanoyl-acp -> co2 + acyl carrier protein + 3-oxododecanoyl-[acyl-carrier protein] in the cytosol. 3-oxoacyl-[acyl-carrier-protein] synthase (n-C12:0) (EC 2.3.1.86), encoded by Fasn.
- H+ + NADPH + 3-oxododecanoyl-[acyl-carrier protein] -> NADP+ + (r)-3-hydroxydodecanoyl-[acyl-carrier protein] in the cytosol. 3-oxoacyl-[acyl-carrier-protein] reductase (n-C12:0) (EC 1.1.1.100, 2.3.1.-, 2.3.1.85), encoded by Fasn.
- (r)-3-hydroxydodecanoyl-[acyl-carrier protein] -> h2o + trans-dodec-2-enoyl-[acyl-carrier protein] in the cytosol. (3R)-3-Hydroxybutanoyl-[Acyl-Carrier-Protein] Hydro-Lyase Fatty Acid Biosynthesis (EC 2.3.1.-, 2.3.1.85, 2.3.1.86), encoded by Fasn.
- H+ + NADPH + trans-dodec-2-enoyl-[acyl-carrier protein] -> NADP+ + dodecanoyl-acp (n-c12:0acp) in the cytosol. enoyl-[acyl-carrier-protein] reductase (NADPH) (n-C12:0) (EC 2.3.1.86), encoded by Fasn.
- H+ + malonyl-[acyl-carrier protein] + dodecanoyl-acp (n-c12:0acp) -> co2 + acyl carrier protein + 3-oxotetradecanoyl-[acyl-carrier protein] in the cytosol. 3-oxoacyl-[acyl-carrier-protein] synthase (n-C14:0) (EC 2.3.1.86), encoded by Fasn.
- H+ + NADPH + 3-oxotetradecanoyl-[acyl-carrier protein] -> NADP+ + (r)-3-hydroxytetradecanoyl-[acyl-carrier protein] in the cytosol. 3-oxoacyl-[acyl-carrier-protein] reductase (n-C14:0) (EC 1.1.1.100, 2.3.1.-, 2.3.1.85), encoded by Fasn.
- (r)-3-hydroxytetradecanoyl-[acyl-carrier protein] -> h2o + trans-tetradec-2-enoyl-[acyl-carrier protein] in the cytosol. 3-hydroxyacyl-[acyl-carrier-protein] dehydratase (n-C14:0) (EC 2.3.1.-, 2.3.1.85, 2.3.1.86), encoded by Fasn.
- H+ + NADPH + trans-tetradec-2-enoyl-[acyl-carrier protein] -> NADP+ + myristoyl-acp (n-c14:0acp) in the cytosol. enoyl-[acyl-carrier-protein] reductase (NADPH) (n-C14:0) (EC 2.3.1.86), encoded by Fasn.
- H+ + malonyl-[acyl-carrier protein] + myristoyl-acp (n-c14:0acp) -> co2 + acyl carrier protein + 3-oxohexadecanoyl-[acyl-carrier protein] in the cytosol. 3-oxoacyl-[acyl-carrier-protein] synthase (n-C16:0) (EC 2.3.1.86), encoded by Fasn.
- H+ + NADPH + 3-oxohexadecanoyl-[acyl-carrier protein] -> NADP+ + r-3-hydroxypalmitoyl-[acyl-carrier protein] in the cytosol. 3-oxoacyl-[acyl-carrier-protein] reductase (n-C16:0) (EC 1.1.1.100, 2.3.1.-, 2.3.1.85), encoded by Fasn.
- r-3-hydroxypalmitoyl-[acyl-carrier protein] -> h2o + trans-hexadec-2-enoyl-[acyl-carrier protein] in the cytosol. 3-hydroxyacyl-[acyl-carrier-protein] dehydratase (n-C16:0) (EC 2.3.1.-, 2.3.1.85, 2.3.1.86), encoded by Fasn.
- H+ + NADPH + trans-hexadec-2-enoyl-[acyl-carrier protein] -> NADP+ + palmitoyl-acp (n-c16:0acp) in the cytosol. enoyl-[acyl-carrier-protein] reductase (NADPH) (n-C16:0) (EC 1.3.1.10), encoded by Fasn.
- H+ + malonyl-[acyl-carrier protein] + palmitoyl-acp (n-c16:0acp) -> co2 + acyl carrier protein + 3-oxooctadecanoyl-[acyl-carrier protein] in the cytosol. 3-oxoacyl-[acyl-carrier-protein] synthase (n-C18:0) (EC 2.3.1.41), encoded by Fasn.
- H+ + NADPH + 3-oxooctadecanoyl-[acyl-carrier protein] -> NADP+ + (r)-3-hydroxyoctadecanoyl-[acyl-carrier protein] in the cytosol. 3-oxoacyl-[acyl-carrier-protein] reductase (n-C18:0) (EC 1.1.1.100), encoded by Fasn.
- (r)-3-hydroxyoctadecanoyl-[acyl-carrier protein] -> h2o + trans-octadec-2-enoyl-[acyl-carrier protein] in the cytosol. 3-hydroxyacyl-[acyl-carrier-protein] dehydratase (n-C18:0) (EC 2.3.1.-, 4.2.1.-, 4.2.1.61), encoded by Fasn.
- H+ + NADPH + trans-octadec-2-enoyl-[acyl-carrier protein] -> NADP+ + octadecanoyl-acp (n-c18:0acp) in the cytosol. enoyl-[acyl-carrier-protein] reductase (NADPH) (n-C18:0) (EC 1.3.1.10), encoded by Fasn.
- h2o + octadecanoyl-acp (n-c18:0acp) -> H+ + octadecanoate (n-c18:0) + acyl carrier protein in the cytosol. fatty-acyl-ACP hydrolase (EC 3.1.2.14), encoded by Fasn.
- acetyl-coa + acyl carrier protein <-> CoA + acetyl-acp in the cytosol. Acetyl-CoA ACP transacylase (EC 2.3.1.-, 2.3.1.179, 2.3.1.180), encoded by Fasn.
- H+ + malonyl-[acyl-carrier protein] + acetyl-acp -> co2 + acyl carrier protein + acetoacetyl-acp in the cytosol. Acyl-[acyl-carrier-protein]:malonyl-[acyl-carrier-protein] C-acyltransferase (decarboxylating), encoded by Fasn.
- propanoyl-coa + acyl carrier protein -> CoA + propanoyl-acp in the cytosol. Fatty-Acid Synthase, encoded by Fasn.
- H+ + malonyl-[acyl-carrier protein] + propanoyl-acp -> co2 + acyl carrier protein + 3-oxopentanoyl-acp in the cytosol. Fatty-Acid Synthase, encoded by Fasn.
- acyl carrier protein + malonyl coa c24h33n7o19p3s <-> CoA + malonyl-[acyl-carrier protein] in the cytosol. Malonyl-CoA-ACP transacylase (EC 2.3.1.-, 2.3.1.0, 2.3.1.39), encoded by Fasn.
- H+ + malonyl-[acyl-carrier protein] + octanoyl-acp -> co2 + acyl carrier protein + 3-oxodecanoyl-[acyl-carrier protein] in the cytosol. 3-oxoacyl-[acyl-carrier-protein] synthase (n-C10:0) (EC 2.3.1.86), encoded by Fasn.
- H+ + NADPH + 3-oxodecanoyl-[acyl-carrier protein] -> NADP+ + (r)-3-hydroxydecanoyl-[acyl-carrier protein] in the cytosol. 3-oxoacyl-[acyl-carrier-protein] reductase (n-C10:0) (EC 1.1.1.100, 2.3.1.-, 2.3.1.85), encoded by Fasn.
- (r)-3-hydroxydecanoyl-[acyl-carrier protein] -> h2o + trans-dec-2-enoyl-[acyl-carrier protein] in the cytosol. 3-hydroxyacyl-[acyl-carrier-protein] dehydratase (n-C10:0) (EC 2.3.1.-, 2.3.1.85, 2.3.1.86), encoded by Fasn.
- H+ + NADPH + trans-dec-2-enoyl-[acyl-carrier protein] -> NADP+ + decanoyl-acp in the cytosol. enoyl-[acyl-carrier-protein] reductase (NADPH) (n-C10:0) (EC 2.3.1.86), encoded by Fasn.
- 3 H+ + 2 NADPH + decanoyl-acp + malonyl coa c24h33n7o19p3s -> h2o + co2 + 2 NADP+ + CoA + dodecanoyl-acp (n-c12:0acp) in the cytosol. fatty-acid biosynthesis (n-C12:0ACP), encoded by Fasn.
- h2o + dodecanoyl-acp (n-c12:0acp) -> H+ + dodecanoate (n-c12:0) + acyl carrier protein in the cytosol. fatty-acyl-ACP hydrolase, encoded by Fasn or Olah.
- atp c10h12n5o13p3 + CoA + dodecanoate (n-c12:0) -> amp c10h12n5o7p + diphosphate + dodecanoyl-coa (n-c12:0coa) in the cytosol. fatty-acid--CoA ligase (n-C12:0), encoded by Acsl1 or Acsl3.
- l-carnitine + dodecanoyl-coa (n-c12:0coa) <-> CoA + Lauroylcarnitine in the cytosol. Production of Dodecanoylcarnitine, encoded by Cpt1a or Cpt1b or Cpt1c.
- 3 H+ + 2 NADPH + malonyl coa c24h33n7o19p3s + dodecanoyl-coa (n-c12:0coa) -> h2o + co2 + 2 NADP+ + CoA + tetradecanoyl-coa (n-c14:0coa) in the cytosol. Fatty-Acyl Coenzyme A Synthase (N-C14:0CoA) (EC 2.3.1.86), encoded by Fasn or ((Fasn and LOC100763438) and Elovl5 and Elovl2).